Gut microbiome atlas model msp_0140: Styrene degradation
Organism: Klebsiella oxytoca (metagenomic species pangenome msp_0140)
4 reactions.
The model file names no subsystems; reactions are grouped by the subsystem or pathway that their identifiers have in BiGG, VMH, KEGG or MetaCyc, so a group may be only a fragment of its pathway.

1. 2-Hydroxy-6-oxoocta-2,4,7-trienoate formylhydrolase, EC 3.7.1.9
   H2O + 2-Hydroxy-6-oxoocta-2,4,7-trienoate => H+ + Acrylate + Oxopent-4-enoate  (cytosol)

2. acrylamide hydro-lyase, EC 4.2.1.84
   Acrylamide => H2O + Vinyl cyanide  (cytosol)

3. phenylacetonitrile aminohydrolase, EC 3.5.5.1
   NH3 + PACT => 2 H2O + H+ + Benzyl cyanide  (cytosol)

4. 2-phenylacetamide hydro-lyase (nitrile-forming), EC 4.2.1.84
   H2O + Benzyl cyanide => 2-Phenylacetamide  (cytosol)